Brevundimonas-naejangsanensis (paromita98/RECONSTRUCTION-OF-GENOME-SCALE-METABOLIC-MODEL): TCA cycle I (prokaryotic)
Organism: Brevundimonas naejangsanensis
29 reactions and 6 genes.

- NAD + L-Malate <-> H+ + NADH + Oxaloacetate in the cytosol. (S)-malate:NAD+ oxidoreductase (EC 1.1.1.37), encoded by NZ_CP032707_1_1046456_1045521.
- H2O + Acetyl-CoA + Oxaloacetate -> H+ + CoA + Citrate in the cytosol. acetyl-CoA:oxaloacetate C-acetyltransferase (thioester-hydrolysing) (EC 2.3.3.3, 2.3.3.16, 2.3.3.1, 4.1.3.7), no gene assigned.
- Citrate <-> Isocitrate in the cytosol. citrate hydroxymutase (EC 4.2.1.3, 4.2.1.4), no gene assigned.
- NADP + Isocitrate -> CO2 + NADPH + 2-Oxoglutarate in the cytosol. Isocitrate:NADP+ oxidoreductase (decarboxylating) (EC 1.1.1.42), no gene assigned.
- NADP + Isocitrate <-> H+ + NADPH + Oxalosuccinate in the cytosol. Isocitrate:NADP+ oxidoreductase (decarboxylating) (EC 1.1.1.42), no gene assigned.
- H+ + Oxalosuccinate -> CO2 + 2-Oxoglutarate in the cytosol. oxalosuccinate carboxy-lyase (2-oxoglutarate-forming) (EC 1.1.1.42), no gene assigned.
- NADP + D-threo-Isocitric acid <-> H+ + NADPH + Oxalosuccinate in the cytosol. Isocitrate:NADP+ oxidoreductase (EC 1.1.1.42), no gene assigned.
- NADP + D-erythro-Isocitric acid <-> H+ + NADPH + Oxalosuccinate in the cytosol. Isocitrate:NADP+ oxidoreductase (EC 1.1.1.42), no gene assigned.
- Isocitrate <-> H2O + cis-Aconitate in the cytosol. isocitrate hydro-lyase (cis-aconitate-forming) (EC 4.2.1.3, 4.2.1.4), no gene assigned.
- Citrate <-> H2O + cis-Aconitate in the cytosol. citrate hydro-lyase (cis-aconitate-forming) (EC 4.2.1.3, 4.2.1.4), no gene assigned.
- D-threo-Isocitric acid <-> H2O + cis-Aconitate in the cytosol. isocitrate hydro-lyase (cis-aconitate-forming) (EC 4.2.1.3, 4.2.1.4), no gene assigned.
- D-erythro-Isocitric acid <-> H2O + cis-Aconitate in the cytosol. isocitrate hydro-lyase (cis-aconitate-forming) (EC 4.2.1.3, 4.2.1.4), no gene assigned.
- Citrate <-> D-threo-Isocitric acid in the cytosol. citrate hydroxymutase (EC 4.2.1.3, 4.2.1.4), no gene assigned.
- NADP + D-threo-Isocitric acid -> CO2 + NADPH + 2-Oxoglutarate in the cytosol. Isocitrate:NADP+ oxidoreductase (decarboxylating) (EC 1.1.1.42), no gene assigned.
- Citrate <-> D-erythro-Isocitric acid in the cytosol. citrate hydroxymutase (EC 4.2.1.3, 4.2.1.4), no gene assigned.
- NADP + D-erythro-Isocitric acid -> CO2 + NADPH + 2-Oxoglutarate in the cytosol. Isocitrate:NADP+ oxidoreductase (decarboxylating) (EC 1.1.1.42), no gene assigned.
- O2 + L-Malate -> H2O2 + Oxaloacetate in the cytosol. (S)-Malate:oxygen oxidoreductase (EC 1.1.5.4, 1.1.3.3), no gene assigned.
- L-Malate <-> H2O + Fumarate in the cytosol. (S)-malate hydro-lyase (fumarate-forming) (EC 4.2.1.2), encoded by NZ_CP032707_1_2383937_2382564.
- Fumarate + Menaquinol 8 -> Succinate + Menaquinone 8 in the cytosol. fumarate reductase (EC 1.3.5.1), encoded by NZ_CP032707_1_1048749_1050530 or NZ_CP032707_1_1050633_1051313.
- ATP + CoA + Succinate <-> Phosphate + ADP + Succinyl-CoA in the cytosol. Succinate:CoA ligase (ADP-forming) (EC 6.2.1.5), encoded by NZ_CP032707_1_993773_992877 and NZ_CP032707_1_995020_993836.
- Succinate + Ubiquinone-8 -> Fumarate + Ubiquinol-8 in the cytosol. fumarate reductase complex (i.e. FRD, involved in anaerobic respiration, repressed in aerobic respiration) (EC 1.3.5.1), encoded by NZ_CP032707_1_1048749_1050530 or NZ_CP032707_1_1050633_1051313.
- Fumarate + 2-Demethylmenaquinol 8 -> Succinate + 2-Demethylmenaquinone 8 in the cytosol. fumarate reductase (EC 1.3.5.1), encoded by NZ_CP032707_1_1048749_1050530 or NZ_CP032707_1_1050633_1051313.
- Succinate + Ubiquinone-6 -> Fumarate + Ubiquinol-6 in the cytosol. Succinic dehydrogenase (EC 1.3.5.1), encoded by NZ_CP032707_1_1048749_1050530 or NZ_CP032707_1_1050633_1051313.
- Fumarate [cytosol] + mql7 [extracellular space] <-> Succinate [cytosol] + Menaquinone 7 [extracellular space]. succinate dehydrogenase (menaquinol 7:0 proton) (EC 1.3.5.1), encoded by NZ_CP032707_1_1048749_1050530 or NZ_CP032707_1_1050633_1051313.
- Fumarate [cytosol] + methymenaquinol 7 [extracellular space] -> Succinate [cytosol] + methylmenaquinone 7 [extracellular space]. succinate dehydrogenase (methylmenaquinol 7: 0proton) (EC 1.3.5.1), encoded by NZ_CP032707_1_1048749_1050530 or NZ_CP032707_1_1050633_1051313.
- L-Malate + Menaquinone 8 -> Oxaloacetate + Menaquinol 8 in the cytosol. Malate dehydrogenase (menaquinone 8 as acceptor) (EC 1.1.5.4, 1.1.3.3), no gene assigned.
- H+ + ATP + CoA + Itaconate <-> Phosphate + ADP + Itaconyl-CoA in the cytosol. Itaconate:CoA ligase (ADP-forming) (EC 6.2.1.5), encoded by NZ_CP032707_1_993773_992877 and NZ_CP032707_1_995020_993836.
- L-Malate + Ubiquinone-8 -> Oxaloacetate + Ubiquinol-8 in the cytosol. FAD-dependent malate dehydrogenase (EC 1.1.5.4, 1.1.3.3), no gene assigned.
- L-Malate + Menaquinone6 -> Oxaloacetate + Menaquinol6 in the cytosol. MDH4 (EC 1.1.5.4, 1.1.3.3), no gene assigned.

Genes: NZ_CP032707_1_1046456_1045521, NZ_CP032707_1_993773_992877, NZ_CP032707_1_995020_993836, NZ_CP032707_1_2383937_2382564, NZ_CP032707_1_1048749_1050530, NZ_CP032707_1_1050633_1051313